Chlamydomonas reinhardtii strain CC-503_GCF_000002595.2.seed (wupeng1998/PEAR): ubiquinol-8 biosynthesis (eukaryotic)
Organism: Chlamydomonas reinhardtii
3 reactions.
The model file names no subsystems; reactions are grouped by the subsystem or pathway that their identifiers have in BiGG, VMH, KEGG or MetaCyc, so a group may be only a fragment of its pathway.

- NADPH + O2 + H+ + 3-Octaprenyl-4-hydroxybenzoate -> 3,4-dihydroxy-5-all-trans-octaprenylbenzoate + H2O + NADP in the cytosol. RXN-9277 (EC 1.14.13.-), no gene assigned.
- S-Adenosyl-L-methionine + 3,4-dihydroxy-5-all-trans-octaprenylbenzoate -> S-Adenosyl-homocysteine + H+ + 3-(3,7,11,15,19,23-octamethyltetracosa-2,6,10,14,18,22-hexaenyl) -4-hydroxy-5-methoxy-benzoic acid in the cytosol. 3-octaprenyl-4,5-dihydroxybenzoate methyltransferase (EC 2.1.1.114), no gene assigned.
- 3-(3,7,11,15,19,23-octamethyltetracosa-2,6,10,14,18,22-hexaenyl) -4-hydroxy-5-methoxy-benzoic acid + H+ -> CO2 + 2-Octaprenyl-6-methoxyphenol in the cytosol. RXN-9283 (EC 4.1.1.-), no gene assigned.